One subsystem of C_acetobutylicum (DriesClose/Validation-PaRMMoSaHN), a genome-scale metabolic model of an organism or community that the file does not name: 3 reactions and 2 genes.

reaction | equation | compartment | EC | gene rule | PMID
UDP-N-acetyl-D-glucosamine 2-epimerase | H2O + UDP-N-acetylglucosamine => UDP + N-Acetyl-D-mannosamine | cytosol | 5.1.3.14 | BCPNCO_14710 or BCPNCO_15645 | -
UDP-N-acetyl-D-glucosamine 2-epimerase | UDP-N-acetylglucosamine <=> UDP-N-acetyl-D-mannosamine | cytosol | 5.1.3.14 | BCPNCO_14710 or BCPNCO_15645 | -
N-acetyl-D-mannosamine N-acetylmannosaminohydrolase | H2O + UDP-N-acetyl-D-mannosamine => UDP + N-Acetyl-D-mannosamine | cytosol | 5.1.3.14 | BCPNCO_14710 or BCPNCO_15645 | -

Genes: BCPNCO_14710, BCPNCO_15645

Subsystem: UDP-N-acetyl-alpha-D-mannosaminouronate biosynthesis